Cardiolipin Biosynthesis CL(12:0/i-14:0/a-15:0/20:0) (SMP0193687)

Organism: Homo sapiens
Category: Metabolite Pathway / Metabolic

Reactions among these elements
1. Dihydroxyacetone phosphate + NADH => Glycerol 3-phosphate + NAD; catalyst: Glycerol-3-phosphate dehydrogenase [NAD(+)], cytoplasmic (GPD1)
2. Lauroyl-CoA + Glycerol 3-phosphate => Coenzyme A + LysoPA(12:0/0:0); catalyst: Glycerol-3-phosphate acyltransferase (GPAM), glycerol-3-phosphate acyltransferase

Proteins
Glycerol-3-phosphate dehydrogenase [NAD(+)], cytoplasmic (GPD1, P21695); 1-Acyl-sn-glycerol-3-phosphate acyltransferase epsilon (AGPAT5, Q9NUQ2); Phosphatidate cytidylyltransferase 2 (CDS2, O95674); CDP-diacylglycerol--glycerol-3-phosphate 3-phosphatidyltransferase, mitochondrial (PGS1, Q32NB8); Phosphatidylglycerophosphatase and protein-tyrosine phosphatase 1 (PTPMT1, Q8WUK0); Cardiolipin synthase (CRLS1, Q9UJA2); Glycerol-3-phosphate acyltransferase

Genes in the diagram
GPAM

Metabolites
Coenzyme A; Cytidine monophosphate; Cytidine triphosphate; Dihydroxyacetone phosphate; Glycerol 3-phosphate; Hydrogen Ion; Isotetradecanoyl-CoA; Lauroyl-CoA; LysoPA(12:0/0:0); NAD; NADH; PG(16:0/16:0); Phosphate; Pyrophosphate; Water

Description
Cardiolipin (CL) is an important component of the inner mitochondrial membrane where it constitutes about 20% of the total lipid composition. It is essential for the optimal function of numerous enzymes that are involved in mitochondrial energy metabolism (Wikipedia). Cardiolipin biosynthesis occurs mainly in the mitochondria, but there also exists an alternative synthesis route for CDP-diacylglycerol that takes place in the endoplasmic reticulum. This second route may supplement this pathway. All membrane-localized enzymes are coloured dark green in the image. First, dihydroxyacetone phosphate (or glycerone phosphate) from glycolysis is used by the cytosolic enzyme glycerol-3-phosphate dehydrogenase [NAD(+)] to synthesize sn-glycerol 3-phosphate. Second, the mitochondrial outer membrane enzyme glycerol-3-phosphate acyltransferase esterifies an acyl-group to the sn-1 position of sn-glycerol 3-phosphate to form 1-acyl-sn-glycerol 3-phosphate (lysophosphatidic acid or LPA). Third, the enzyme 1-acyl-sn-glycerol-3-phosphate acyltransferase converts LPA into phosphatidic acid (PA or 1,2-diacyl-sn-glycerol 3-phosphate) by esterifying an acyl-group to the sn-2 position of the glycerol backbone. PA is then transferred to the inner mitochondrial membrane to continue cardiolipin synthesis. Fourth, magnesium-dependent phosphatidate cytidylyltransferase catalyzes the conversion of PA into CDP-diacylglycerol. Fifth, CDP-diacylglycerol--glycerol-3-phosphate 3-phosphatidyltransferase synthesizes phosphatidylglycerophosphate (PGP). Sixth, phosphatidylglycerophosphatase and protein-tyrosine phosphatase dephosphorylates PGP to form phosphatidylglycerol (PG). Last, cardiolipin synthase catalyzes the synthesis of cardiolipin by transferring a phosphatidyl group from a second CDP-diacylglycerol to PG. It requires a divalent metal cation cofactor.

References
PMID 16678169, PMID 21173190, PMID 22409430, PMID 16460752, PMID 24549054, PMID 7772607, PMID 14702039, PMID 17974005